One subsystem of Escherichia coli str. K-12 substr. MG1655 (macsbio/efmviz), a genome-scale metabolic model of Escherichia coli: 13 reactions and 16 genes.

- Dopamine -> 3,4-Dihydroxyphenylacetaldehyde + Hydrogen peroxide in the periplasm. 4-(2-Aminoethyl)-1,2-benzenediol:oxygen oxidoreductase(deaminating)(flavin-containing) (EC 1.4.3.21, 1.4.3.4, 1.4.9.2, 1.4.99.4), encoded by tynA [b1386]. KEGG R04300; MetaNetX MNXR94989.
- Allantoin -> Allantoate in the cytosol. Allantoinase (EC 3.5.2.5), encoded by allB [b0512]. MetaNetX MNXR95769.
- Cyanate + Bicarbonate -> in the cytosol. Cyanate aminohydrolase (EC 4.2.1.104), encoded by cynS [b0340]. KEGG R10079; MetaNetX MNXR96961.
- 2 Nitric oxide -> Nitrous oxide in the cytosol. NADH:flavorubredoxin oxidoreductase (EC 1.7.1.14), encoded by norV [b2710] and norW [b2711]. KEGG R02492; MetaNetX MNXR101954.
- Nitrate [periplasm] + Ubiquinol-8 [cytosol] -> Nitrite [periplasm] + Ubiquinone-8 [cytosol]. Nitrate reductase (Ubiquinol-8), encoded by napH [b2204] and napG [b2205] and napC [b2202] and napB [b2203] and napA [b2206]. MetaNetX MNXR101987.
- Nitrite [periplasm] + 3 Ubiquinol-8 [cytosol] -> 3 Ubiquinone-8 [cytosol]. Nitrite Reductase (Ubiquinole-8, periplasm), encoded by nrfA [b4070] and nrfD [b4073] and nrfB [b4071] and nrfC [b4072]. MetaNetX MNXR102064.
- 3 Menaquinol 8 [cytosol] + Nitrite [periplasm] -> 3 Menaquinone 8 [cytosol]. Nitrite Reductase (Menaquinole-8, periplasm), encoded by nrfB [b4071] and nrfC [b4072] and nrfA [b4070] and nrfD [b4073]. MetaNetX MNXR102065.
- Menaquinol 8 [cytosol] + Nitrate [periplasm] -> Menaquinone 8 [cytosol] + Nitrite [periplasm]. Nitrate reductase (Menaquinol-8) (periplasm) (EC 1.7.99.4), encoded by napB [b2203] and napA [b2206] and napC [b2202]. MetaNetX MNXR101989.
- 2 Nitric oxide -> 2 Nitrate in the cytosol. Nitric oxide dioxygenase (EC 1.14.12.17), encoded by hmp [b2552]. KEGG R05724; MetaNetX MNXR101996.
- 2 Nitric oxide -> 2 Nitrate in the cytosol. Nitric oxide dioxygenase (EC 1.14.12.17), encoded by hmp [b2552]. KEGG R05725; MetaNetX MNXR101997.
- Phenethylamine -> Hydrogen peroxide + Phenylacetaldehyde in the periplasm. Phenethylamine oxidase (EC 1.4.3.21, 1.4.3.4, 1.4.3.6), encoded by tynA [b1386]. KEGG R02613; MetaNetX MNXR102461.
- Tyramine -> 4-Hydroxyphenylacetaldehyde + Hydrogen peroxide in the periplasm. Tyramine:oxygen oxidoreductase(deaminating)(flavin-containing) (periplasm) (EC 1.4.3.21, 1.4.3.4, 1.4.9.2, 1.4.99.4), encoded by tynA [b1386]. KEGG R02382; MetaNetX MNXR104996.
- (-)-Ureidoglycolate -> Glyoxylate in the cytosol. Ureidoglycolate hydrolase (EC 3.5.1.116, 3.5.3.19), encoded by allA [b0505]. KEGG R00469; MetaNetX MNXR105091.

Genes: tynA, allB, cynS, norV, norW, napH, napG, napC, napB, napA, hmp, nrfA, nrfD, nrfB, nrfC, allA

Subsystem: Nitrogen Metabolism